Glyoxylate and dicarboxylate metabolism in Bacillus subtilis QB928
Subsystem of Path2Models BMID000000142094, a genome-scale metabolic model of Bacillus subtilis QB928. It holds 24 reactions and 27 genes.
The model assigns no subsystems; reactions are grouped by the KEGG pathway of their KEGG reaction, so a group may be only a fragment of its pathway. Arrows are two-way because the pipeline did not curate directions.

reaction | equation | compartment | EC | gene rule | PMID
MNXR30609_i: isocitrate hydro-lyase (cis-aconitate-forming) | H2O + cis-aconitate(3-) ⇌ isocitrate(3-) | intracellular | 4.2.1.3 | B657_18000 | -
MNXR443_i: citrate hydro-lyase (cis-aconitate-forming) | H2O + cis-aconitate(3-) ⇌ citrate | intracellular | 4.2.1.3, 4.2.1.4 | B657_18000 | -
MNXR1298_i: acetyl-CoA:oxaloacetate C-acetyltransferase (thioester-hydrolysing) | H2O + acetyl-CoA(4-) + oxaloacetate ⇌ H(+) + CoA + citrate | intracellular | 2.3.3.1, 2.3.3.3, 4.1.3.7 | B657_09440 or B657_24140 or B657_29140 | -
MNXR341_i: Acetyl-CoA:acetyl-CoA C-acetyltransferase | CoA + acetoacetyl-CoA(4-) ⇌ 2 acetyl-CoA(4-) | intracellular | 2.3.1.16, 2.3.1.9 | B657_10350 or B657_24170 | -
MNXR32767_i: L-Glutamate:ammonia ligase (ADP-forming) | H(+) + L-glutamine zwitterion + ADP + phosphate ⇌ NH4(+) + ATP + L-glutamate | intracellular | 6.3.1.2 | B657_17460 or B657_02430 or B657_14830 | -
MNXR2758_i: glycine synthase | glycine + (6S)-5,6,7,8-tetrahydrofolate + NAD(+) ⇌ NADH(2-) + CO(2) + NH4(+) + (6R)-5,10-methylenetetrahydrofolate | intracellular | 1.4.4.2, 1.8.1.4, 2.1.2.10 | B657_32800 or B657_24570 | -
MNXR3998_i: Oxalate carboxy-lyase | H(+) + oxalate(2-) ⇌ CO(2) + formate | intracellular | 4.1.1.2 | B657_18670 or B657_33240 | -
MNXR2200_i: Formate:NAD+ oxidoreductase | formate + NAD(+) ⇌ NADH(2-) + CO(2) | intracellular | 1.2.1.2 | B657_12160 or B657_27220 | -
MNXR3464_i: (S)-malate:NAD+ oxidoreductase | H(+) + NADH(2-) + oxaloacetate ⇌ NAD(+) + (S)-malate | intracellular | 1.1.1.299, 1.1.1.37, 1.1.1.38 | B657_29120 | -
MNXR7120_i: meso-tartrate:NAD+ oxidoreductase | H(+) + NADH(2-) + 2-hydroxy-3-oxosuccinate(2-) ⇌ (2R,3S)-tartrate + NAD(+) | intracellular | 1.1.1.93, 1.3.1.7 | B657_04000 | -
MNXR16467_i: R06180 | H(+) + NADH(2-) + 2-hydroxy-3-oxosuccinate(2-) ⇌ NAD(+) + L-tartrate | intracellular | 1.1.1.93 | B657_04000 | -
MNXR2759_i: Glycolate:NAD+ oxidoreductase | H(+) + NADH(2-) + glyoxylate ⇌ glycolate + NAD(+) | intracellular | 1.1.1.26, 1.1.1.29, 1.1.1.79 | B657_28690 | -
MNXR2764_i: Glycolate:oxygen 2-oxidoreductase | hydrogen peroxide + glyoxylate ⇌ glycolate + dioxygen | intracellular | 1.1.3.-, 1.1.3.15 | B657_28690 | -
MNXR2760_i: glycolate:NADP+ oxidoreductase | H(+) + NADPH + glyoxylate ⇌ glycolate + NADP(+) | intracellular | 1.1.1.26, 1.1.1.79 | B657_28690 | -
MNXR56637_i: glycolate:acceptor 2-oxidoreductase | AH2 + glyoxylate ⇌ glycolate + an oxidized electron acceptor | intracellular | 1.1.99.14 | B657_28690 | -
MNXR1045_i: hydrogen-peroxide:hydrogen-peroxide oxidoreductase | 2 H2O + dioxygen ⇌ 2 hydrogen peroxide | intracellular | 1.11.1.21, 1.11.1.6 | B657_08820 or B657_38630 or B657_39050 | -
MNXR2317_i: 10-Formyltetrahydrofolate amidohydrolase | H2O + 10-formyltetrahydrofolate(2-) ⇌ H(+) + formate + (6S)-5,6,7,8-tetrahydrofolate | intracellular | 3.5.1.10 | B657_13110 | -
MNXR2619_i: 5,10-Methylenetetrahydrofolate:glycine hydroxymethyltransferase | (6R)-5,10-methylenetetrahydrofolate + H2O + glycine ⇌ L-serine + (6S)-5,6,7,8-tetrahydrofolate | intracellular | 2.1.2.1 | B657_36900 or B657_24570 | -
MNXR5465_i: L-Serine:glyoxylate aminotransferase | L-serine + glyoxylate ⇌ glycine + 3-hydroxypyruvate | intracellular | 2.6.1.45 | B657_36900 | -
MNXR2756_i: ATP:(R)-glycerate 3-phosphotransferase | H(+) + 3-phospho-D-glycerate + ADP ⇌ D-glycerate + ATP | intracellular | 2.7.1.31 | B657_40040 | -
MNXR3601_i: Methylmalonyl-CoA epimerase | (R)-methylmalonyl-CoA(5-) ⇌ (S)-methylmalonyl-CoA(5-) | intracellular | 5.1.99.1 | B657_23930 | -
MNXR4384_i: Propanoyl-CoA:carbon-dioxide ligase (ADP-forming) | H(+) + (S)-methylmalonyl-CoA(5-) + ADP + phosphate ⇌ ATP + bicarbonate + propionyl-CoA(4-) | intracellular | 6.4.1.3 | B657_23920 | -
MNXR1487_i: 4-hydroxy-2-oxoglutarate glyoxylate-lyase (pyruvate-forming) | pyruvate + glyoxylate ⇌ 4-hydroxy-2-oxoglutarate(2-) | intracellular | 4.1.1.3, 4.1.2.14, 4.1.3.16 | B657_22100 | -
MNXR61288_i: (2S)-ethylmalonyl-CoA epimerase | (2S)-ethylmalonyl-CoA ⇌ (S)-ethylmalonyl-CoA | intracellular | 5.1.99.1 | B657_23930 | -

Genes: B657_18000, B657_09440, B657_24140, B657_29140, B657_29120, B657_10350, B657_24170, B657_17460, B657_02430, B657_14830, B657_40040, B657_36900, B657_24570, B657_23930, B657_23920, B657_22100, B657_13110, B657_28690, B657_18670, B657_33240, B657_12160, B657_27220, B657_04000, B657_32800, B657_08820, B657_38630, B657_39050